AGORA2 Salmonella enterica subsp enterica serovar Agona str 29 O 08: Valine, leucine, and isoleucine metabolism
Organism: Salmonella enterica subsp enterica serovar Agona str 29 O 08
36 reactions and 40 genes.

1. acyl-CoA dehydrogenase (Isobutiryl-CoA), EC 1.3.8.1
   2 isobutyryl-CoA(4-) + O2 → 2 2-Methylprop-2-enoyl-CoA + 2 H2O  (cytosol)
   Genes: SA29_RS07810

2. L-2-aminohexanedioate:L-cysteine:L-valine ligase (AMP-forming, valine-inverting)
   L-2-aminoadipate(1-) + 3 ATP + L-cysteine + H2O + L-valine ⇌ 3 AMP + delta(L-2-Aminoadipyl)-L-cysteinyl-D-valine + 3 H+ + 3 Diphosphate  (cytosol)
   Genes: WP_024140275.1

3. (2S)-alpha-Leucine 2,3-aminomutase
   L-leucine ⇌ (3R)-beta-Leucine  (cytosol)
   Genes: SA29_RS24310

4. dihydroxy-acid dehydratase (2,3-dihydroxy-3-methylbutanoate), EC 4.2.1.9
   (R)-2,3-Dihydroxy-3-methylbutanoate → 3-methyl-2-oxobutanoate + H2O  (cytosol)
   Genes: 1265640.3.4036.peg

5. 3-methyl-2-oxobutanoate synthase, EC 2.3.3.13, 4.1.3.12
   3-Carboxy-3-hydroxy-4-methylpentanoate + CoA + H+ ⇌ 3-methyl-2-oxobutanoate + Acetyl-CoA + H2O  (cytosol)
   Genes: 1265640.3.2178.peg

6. Valine Transaminase, EC 2.6.1.42, 2.6.1.6
   2-Oxoglutarate + L-valine ⇌ 3-methyl-2-oxobutanoate + L-glutamate  (cytosol)
   Genes: 1265640.3.4035_18.peg

7. Valine-pyruvate aminotransferase, reversible, EC 2.6.1.66
   Pyruvate + L-valine ⇌ 3-methyl-2-oxobutanoate + L-alanine  (cytosol)
   Genes: 1265640.3.1028.peg

8. Isoleucine Transaminase, EC 2.6.1.42
   2-Oxoglutarate + L-isoleucine ⇌ 3-methyl-2-oxopentanoate + L-glutamate  (cytosol)
   Genes: 1265640.3.4035_18.peg

9. 2-oxoisovalerate dehydrogenase (acylating; 3-methyl-2-oxopentanoate), EC 1.2.1.25
   3-methyl-2-oxopentanoate + CoA + NAD+ → 2-methylbutanoyl-CoA(4-) + CO2 + NADH  (cytosol)

10. (S)-2-methylbutanoyl-CoA:oxygen 2,3-oxidoreductase, EC 1.3.8.1
   2 2-methylbutanoyl-CoA(4-) + O2 → 2 2-methylcrotonoyl-CoA(4-) + 2 H2O  (cytosol)
   Genes: SA29_RS07810

11. Leucine Transaminase, EC 2.6.1.42, 2.6.1.6, 2.6.1.67
   2-Oxoglutarate + L-leucine ⇌ 4-methyl-2-oxopentanoate + L-glutamate  (cytosol)
   Genes: 1265640.3.4035_18.peg

12. 2-oxoisovalerate dehydrogenase (acylating; 4-methyl-2-oxopentaoate), EC 1.2.1.25
   4-methyl-2-oxopentanoate + CoA + NAD+ ⇌ CO2 + Isovaleryl-CoA + NADH  (cytosol)

13. 3 hydroxyisobutyrate dehydrogenase, EC 1.1.1.31
   3-hydroxy-2-methylpropanoate + NAD+ → 2-methyl-3-oxopropanoate + H+ + NADH  (cytosol)
   Genes: SA29_RS25155 or SA29_RS25595

14. methylmalonate-semialdehyde dehydrogenase, EC 1.2.1.27
   2-methyl-3-oxopropanoate + CoA + NAD+ → CO2 + NADH + Propanoyl-CoA  (cytosol)
   Genes: SA29_RS10200

15. (2R,3S)-3-methylmalate:NAD+ oxidoreductase
   D-erythro-3-Methylmalate + NAD+ → 2-Oxobutanoate + CO2 + NADH  (cytosol)
   Genes: 1265640.3.2179.peg

16. (S)-2-Aceto-2-hydroxybutanoate pyruvate-lyase (carboxylating), EC 2.2.1.6
   2-Oxobutanoate + Hydroxy ethyl Thiamin diphosphate ⇌ (S)-2-Aceto-2-hydroxybutanoate + Thiamine diphosphate  (cytosol)
   Genes: 1265640.3.2175_7.peg or 1265640.3.2176_6.peg or 1265640.3.3723_7.peg or 1265640.3.3724_6.peg or 1265640.3.4033_6.peg or 1265640.3.4034_7.peg

17. (S)-2-Aceto-2-hydroxybutanoate isomerase, EC 1.1.1.86, 5.4.99.3
   (S)-2-Aceto-2-hydroxybutanoate ⇌ (R)-3-Hydroxy-3-methyl-2-oxopentanoate  (cytosol)
   Genes: (SA29_RS25265 or WP_000024941.1) or (SA29_RS25265 or WP_000024941.1)

18. (R)-2,3-Dihydroxy-3-methylpentanoate:NADP+ oxidoreductase, EC 1.1.1.86
   (R)-2,3-Dihydroxy-3-methylpentanoate + NADP+ ⇌ (R)-3-Hydroxy-3-methyl-2-oxopentanoate + H+ + NADPH  (cytosol)
   Genes: (WP_000024941.1 or SA29_RS25265) or (WP_000024941.1 or SA29_RS25265)

19. ketol-acid reductoisomerase (2-Acetolactate), EC 1.1.1.86
   (S)-2-Aceto-2-hydroxybutanoate + H+ + NADPH ⇌ (R)-2,3-Dihydroxy-3-methylpentanoate + NADP+  (cytosol)
   Genes: 1265640.3.4041.peg

20. Dihydroxy-acid dehydratase (2,3-dihydroxy-3-methylpentanoate), EC 4.2.1.9
   (R)-2,3-Dihydroxy-3-methylpentanoate → 3-methyl-2-oxopentanoate + H2O  (cytosol)
   Genes: 1265640.3.4036.peg

21. pyruvatethiamin diphosphate acetaldehydetransferase, EC 2.2.1.6
   H+ + Pyruvate + Thiamine diphosphate → CO2 + Hydroxy ethyl Thiamin diphosphate  (cytosol)
   Genes: SA29_RS25070 or ((SA29_RS16850 or SA29_RS25225 or SA29_RS23840) and (SA29_RS23835 or WP_001563086.1 or SA29_RS16845 or SA29_RS25230)) or SA29_RS16660 or WP_000168438.1 or SA29_RS25070

22. 2-Acetolactate pyruvate-lyase (carboxylating), EC 2.2.1.6
   (S)-2-Acetolactate + Thiamine diphosphate ⇌ Hydroxy ethyl Thiamin diphosphate + Pyruvate  (cytosol)
   Genes: 1265640.3.2175_7.peg or 1265640.3.2176_6.peg or 1265640.3.3723_7.peg or 1265640.3.3724_6.peg or 1265640.3.4033_6.peg or 1265640.3.4034_7.peg

23. acetolactate synthase, EC 2.2.1.6
   H+ + 2 Pyruvate → (S)-2-Acetolactate + CO2  (cytosol)
   Genes: WP_000168438.1

24. (S)-2-Acetolactate isomerase, EC 5.4.99.3, 1.1.1.86
   (S)-2-Acetolactate ⇌ 2-Oxo-3-hydroxyisovalerate  (cytosol)
   Genes: 1265640.3.4041.peg

25. ketol-acid reductoisomerase (2,3-dihydroxy-3-methylbutanoate), EC 1.1.1.86
   (R)-2,3-Dihydroxy-3-methylbutanoate + NADP+ ⇌ 2-Oxo-3-hydroxyisovalerate + H+ + NADPH  (cytosol)
   Genes: 1265640.3.4041.peg

26. ketol-acid reductoisomerase (2,3-dihydroxy-3-methylbutanoate), EC 1.1.1.86
   (R)-2,3-Dihydroxy-3-methylbutanoate + NADP+ ⇌ (S)-2-Acetolactate + H+ + NADPH  (cytosol)
   Genes: 1265640.3.4041.peg

27. Lipoamide synthase, EC 1.2.4.1
   S-Acetyldihydrolipoamide + Thiamine diphosphate → Hydroxy ethyl Thiamin diphosphate + lipoamide  (cytosol)
   Genes: SA29_RS16660

28. 3-isopropylmalate dehydrogenase (EC 1.1.1.85)
   3-Carboxy-2-hydroxy-4-methylpentanoate + NAD+ ⇌ 3-Carboxy-4-methyl-2-oxopentanoate + H+ + NADH  (cytosol)
   Genes: 1265640.3.2179.peg

29. 2-Oxo-4-methyl-3-carboxypentanoate decarboxylation, EC 1.1.1.85
   3-Carboxy-4-methyl-2-oxopentanoate + H+ → 4-methyl-2-oxopentanoate + CO2  (cytosol)

30. 3-isopropylmalate dehydratase, EC 4.2.1.33
   3-Carboxy-2-hydroxy-4-methylpentanoate ⇌ 2-Isopropylmaleate + H2O  (cytosol)
   Genes: 1265640.3.2180_15.peg or 1265640.3.2181_16.peg or 1265640.3.3413_15.peg or 1265640.3.3414_16.peg

31. 2-isopropylmalate hydratase, EC 4.2.1.33
   2-Isopropylmaleate + H2O ⇌ 3-Carboxy-3-hydroxy-4-methylpentanoate  (cytosol)
   Genes: 1265640.3.2180_15.peg or 1265640.3.2181_16.peg or 1265640.3.3413_15.peg or 1265640.3.3414_16.peg

32. 2-Methylacetyl-CoA thiolase, EC 2.3.1.16
   2-methylacetoacetyl-CoA(4-) + CoA → Acetyl-CoA + Propanoyl-CoA  (cytosol)
   Genes: SA29_RS25150 or WP_000438781.1 or WP_001248128.1 or SA29_RS25590

33. (2R,3S)-2-methylmalyl-CoA hydro-lyase (2-methylfumaryl-CoA-forming)
   L-erythro-3-Methylmalyl-CoA ⇌ H2O + H+ + Mesaconyl-CoA  (cytosol)
   Genes: SA29_RS25595 or SA29_RS25155

34. methylmalonate-semialdehyde dehydrogenase (propanol), EC 1.2.1.27
   CoA + NAD+ + Propanal → H+ + NADH + Propanoyl-CoA  (cytosol)
   Genes: SA29_RS11200

35. methylmalonate-semialdehyde dehydrogenase (malonic semialdehyde), EC 1.2.1.27
   CoA + 3-oxopropanoate + NAD+ → Acetyl-CoA + CO2 + NADH  (cytosol)
   Genes: SA29_RS10200

36. L-Valine carboxy-lyase
   H+ + L-valine ⇌ CO2 + Isobutylamine  (cytosol)
   Genes: WP_000992186.1